Metabolic pathways - Clavispora lusitaniae ATCC 42720 (part 6 of 8)
KEGG pathway clu01100
Organism: Clavispora lusitaniae ATCC 42720 (Eukaryotes > Fungi > Ascomycetes > Pichiomycetes)
Derived from the reference map by orthology, which does not show that the pathway is active here.

[Further reactions]
* (S)-Methylmalonate semialdehyde <=> Methylmalonate. (S)-Methylmalonate semialdehyde + NAD+ + H2O <=> Methylmalonate + NADH + H+ (R03869, EC 1.2.1.3). Catalysed by aldehyde dehydrogenase (NAD+): CLUG_02094, CLUG_03192, CLUG_04537.
* (S)-Methylmalonate semialdehyde <=> L-3-Aminoisobutanoate. L-3-Aminoisobutanoate + 2-Oxoglutarate <=> (S)-Methylmalonate semialdehyde + L-Glutamate (R04188, EC 2.6.1.22). Catalysed by 4-aminobutyrate aminotransferase / (S)-3-amino-2-methylpropionate transaminase: CLUG_01091, CLUG_05140.
* (9Z,12Z,15Z)-Octadecatrienoic acid <=> Phosphatidylcholine. Phosphatidylcholine + H2O <=> 1-Acyl-sn-glycero-3-phosphocholine + (9Z,12Z,15Z)-Octadecatrienoic acid (R07859, EC 3.1.1.4). Catalysed by TAG lipase / steryl ester hydrolase / phospholipase A2 / LPA acyltransferase: CLUG_00597.
* Phosphatidylcholine <=> Phosphatidate. Phosphatidylcholine + H2O <=> Phosphatidate + Choline (R01310, EC 3.1.4.4). Catalysed by phospholipase D1/2: CLUG_05909.
* Phenylpyruvate <=> 2-Hydroxyphenylacetate. Phenylpyruvate + Oxygen <=> 2-Hydroxyphenylacetate + CO2 (R01372, EC 1.13.11.27). Catalysed by 4-hydroxyphenylpyruvate dioxygenase: CLUG_05505.
* Phenylpyruvate <=> Phenylacetaldehyde. Phenylpyruvate <=> Phenylacetaldehyde + CO2 (R01377, EC 4.1.1.-). Catalysed by phenylpyruvate decarboxylase: CLUG_00983.
* D-Phenylalanine <=> N-Acetyl-D-phenylalanine. Acetyl-CoA + D-Phenylalanine <=> CoA + N-Acetyl-D-phenylalanine (R03903, EC 2.3.1.36). Catalysed by D-amino-acid N-acetyltransferase: CLUG_00306.
* 2-Phenylacetamide <=> Phenylacetic acid. 2-Phenylacetamide + H2O <=> Phenylacetic acid + Ammonia (R02540, EC 3.5.1.4). Catalysed by amidase: CLUG_01208, CLUG_01914, CLUG_02409, CLUG_03156.
* 3-Fumarylpyruvate <=> Fumarate + Pyruvate. 3-Fumarylpyruvate + H2O <=> Fumarate + Pyruvate (R01085, EC 3.7.1.5). Catalysed by acylpyruvate hydrolase: CLUG_04749.
* Phenylacetic acid <=> 2-Hydroxyphenylacetate. Phenylacetic acid + [Reduced NADPH---hemoprotein reductase] + Oxygen <=> 2-Hydroxyphenylacetate + [Oxidized NADPH---hemoprotein reductase] + H2O (R05487, EC 1.14.14.54). Catalysed by phenylacetate 2-hydroxylase: CLUG_05046.
* L-Phenylalanine <=> Phenylpyruvate. L-Phenylalanine + Pyruvate <=> Phenylpyruvate + L-Alanine (R00692, EC 2.6.1.58). Catalysed by aromatic amino acid aminotransferase II: CLUG_04493.
* L-Tyrosine <=> 3-(4-Hydroxyphenyl)pyruvate. L-Tyrosine + Pyruvate <=> 3-(4-Hydroxyphenyl)pyruvate + L-Alanine (R09254, EC 2.6.1.58). Catalysed by aromatic amino acid aminotransferase II: CLUG_04493.
* Mandelonitrile <=> Prunasin. Prunasin + H2O <=> Mandelonitrile + D-Glucose (R02558, EC 3.2.1.21). Catalysed by beta-glucosidase: CLUG_00768, CLUG_01181, CLUG_02120.
* Prunasin <=> Amygdalin. Prunasin + D-Glucose <=> Amygdalin + H2O (R02985, EC 3.2.1.21). Catalysed by beta-glucosidase: CLUG_00768, CLUG_01181, CLUG_02120.
* Isoquercitrin <=> Rutin. Rutin + H2O <=> Isoquercitrin + beta-L-Rhamnose (R13063, EC 3.2.1.40). Catalysed by alpha-L-rhamnosidase: CLUG_02923.
* Quercetin <=> Isoquercitrin. Isoquercitrin + H2O <=> Quercetin + beta-D-Glucose (R13065, EC 3.2.1.21). Catalysed by beta-glucosidase: CLUG_00768, CLUG_01181, CLUG_02120.
* D-Ribulose 5-phosphate <=> D-Ribulose. ATP + D-Ribulose <=> ADP + D-Ribulose 5-phosphate (R01526, EC 2.7.1.47). Catalysed by D-ribulokinase: CLUG_01977.
* GMP <=> GDP. GDP + H2O <=> GMP + Orthophosphate (R00328, EC 3.6.1.5). Catalysed by Golgi apyrase: CLUG_01050, CLUG_04769.
* GDP <=> GTP. GTP + H2O <=> GDP + Orthophosphate (R00335, EC 3.6.1.5). Catalysed by Golgi apyrase: CLUG_01050, CLUG_04769.
* Guanosine 3'-diphosphate 5'-triphosphate <=> Guanosine 3',5'-bis(diphosphate). Guanosine 3'-diphosphate 5'-triphosphate + H2O <=> Guanosine 3',5'-bis(diphosphate) + Orthophosphate (R03409, EC 3.6.1.11). Catalysed by exopolyphosphatase: CLUG_03510.
* GDP <=> GTP. GTP + Pyruvate <=> GDP + Phosphoenolpyruvate (R00430, EC 2.7.1.40). Catalysed by pyruvate kinase: CLUG_00152.
* GTP <=> 3',5'-Cyclic GMP. GTP <=> 3',5'-Cyclic GMP + Diphosphate (R00434, EC 4.6.1.1). Catalysed by adenylate cyclase: CLUG_00453.
* 3',5'-Cyclic GMP <=> GMP. 3',5'-Cyclic GMP + H2O <=> GMP (R01234, EC 3.1.4.17). Catalysed by 3',5'-cyclic-nucleotide phosphodiesterase: CLUG_04448, CLUG_05557.
* Xanthosine 5'-phosphate <=> Xanthosine. Xanthosine 5'-phosphate + H2O <=> Xanthosine + Orthophosphate (R02719, EC 3.1.3.5). Catalysed by 5'/3'-nucleotidase: CLUG_05865.
* Xanthosine <=> Xanthine. Xanthosine + Orthophosphate <=> Xanthine + alpha-D-Ribose 1-phosphate (R02297, EC 2.4.2.1). Catalysed by purine-nucleoside phosphorylase: CLUG_03771.
* dGTP <=> dGMP. dGTP + H2O <=> dGMP + Diphosphate (R01855, EC 3.6.1.-). Catalysed by XTP/dITP diphosphohydrolase: CLUG_03620.
* Deoxyguanosine <=> dGMP. dGMP + H2O <=> Deoxyguanosine + Orthophosphate (R01968, EC 3.1.3.5, 3.1.3.89). Catalysed by 5'/3'-nucleotidase: CLUG_05865; 5'-deoxynucleotidase: CLUG_03831.
* Deoxyguanosine <=> Guanine. Deoxyguanosine + Orthophosphate <=> Guanine + 2-Deoxy-D-ribose 1-phosphate (R01969, EC 2.4.2.1). Catalysed by purine-nucleoside phosphorylase: CLUG_03771.
* Dihydrofolate <=> Folate. Dihydrofolate + NAD+ <=> Folate + NADH + H+ (R02235, EC 1.5.1.3). Catalysed by dihydrofolate reductase: CLUG_01096.
* Folate <=> Tetrahydrofolate. Tetrahydrofolate + 2 NAD+ <=> Folate + 2 NADH + 2 H+ (R00937, EC 1.5.1.3). Catalysed by dihydrofolate reductase: CLUG_01096.
* 5,10-Methylenetetrahydrofolate <=> 5-Methyltetrahydrofolate. 5-Methyltetrahydrofolate + NADP+ <=> 5,10-Methylenetetrahydrofolate + NADPH + H+ (R01224, EC 1.5.1.53). Catalysed by methylenetetrahydrofolate reductase (NADPH): CLUG_02387, CLUG_05125.
* Folinic acid <=> 5,10-Methenyltetrahydrofolate. ATP + Folinic acid + H+ <=> ADP + Orthophosphate + 5,10-Methenyltetrahydrofolate (R02301, EC 6.3.3.2). Catalysed by 5-formyltetrahydrofolate cyclo-ligase: CLUG_03260.
* Tetrahydrofolate <=> 10-Formyltetrahydrofolate. L-Methionyl-tRNA + 10-Formyltetrahydrofolate <=> Tetrahydrofolate + N-Formylmethionyl-tRNA (R03940, EC 2.1.2.9). Catalysed by methionyl-tRNA formyltransferase: CLUG_01386.
* Tetrahydrofolate <=> 5,10-Methenyltetrahydrofolate. 5'-Phosphoribosylglycinamide + 5,10-Methenyltetrahydrofolate + H2O <=> 5'-Phosphoribosyl-N-formylglycinamide + Tetrahydrofolate (R04326, EC 2.1.2.2). Catalysed by phosphoribosylglycinamide formyltransferase: CLUG_05796.
* Folate <=> Tetrahydrofolate. Tetrahydrofolate + 2 NADP+ <=> Folate + 2 NADPH + 2 H+ (R00940, EC 1.5.1.3). Catalysed by dihydrofolate reductase: CLUG_01096.
* Dihydrofolate <=> Folate. Dihydrofolate + NADP+ <=> Folate + NADPH + H+ (R02236, EC 1.5.1.3). Catalysed by dihydrofolate reductase: CLUG_01096.
* Thiosulfate <=> Sulfite. Thiosulfate + Cyanide ion <=> Sulfite + Thiocyanate (R01931, EC 2.8.1.1). Catalysed by thiosulfate/3-mercaptopyruvate sulfurtransferase: CLUG_02937.
* Sulfate <=> Adenylyl sulfate. ADP + Sulfate <=> Orthophosphate + Adenylyl sulfate (R00530, EC 2.7.7.5). Catalysed by sulfate adenylyltransferase (ADP) / ATP adenylyltransferase: CLUG_04963.
* Adenylyl sulfate <=> P1,P4-Bis(5'-adenosyl)tetraphosphate. Adenylyl sulfate + ATP <=> Sulfate + P1,P4-Bis(5'-adenosyl)tetraphosphate (R01618, EC 2.7.7.53). Catalysed by sulfate adenylyltransferase (ADP) / ATP adenylyltransferase: CLUG_04963.
* ADP <=> AMP. ADP + H2O <=> AMP + Orthophosphate (R00122, EC 3.6.1.5). Catalysed by Golgi apyrase: CLUG_01050, CLUG_04769.
* AMP <=> Adenosine. ATP + Adenosine <=> ADP + AMP (R00185, EC 2.7.1.20). Catalysed by adenosine kinase: CLUG_00114.
* Adenosine <=> Adenine. Adenosine + Orthophosphate <=> Adenine + alpha-D-Ribose 1-phosphate (R01561, EC 2.4.2.1). Catalysed by purine-nucleoside phosphorylase: CLUG_03771.
* AMP <=> Adenine. AMP + Diphosphate <=> Adenine + 5-Phospho-alpha-D-ribose 1-diphosphate (R00190, EC 2.4.2.7). Catalysed by adenine phosphoribosyltransferase: CLUG_03280.
* P1,P4-Bis(5'-adenosyl)tetraphosphate <=> ADP. ADP + ATP <=> Orthophosphate + P1,P4-Bis(5'-adenosyl)tetraphosphate (R00126, EC 2.7.7.53). Catalysed by sulfate adenylyltransferase (ADP) / ATP adenylyltransferase: CLUG_04963.
* ATP <=> 3',5'-Cyclic AMP. ATP <=> 3',5'-Cyclic AMP + Diphosphate (R00089, EC 4.6.1.1). Catalysed by adenylate cyclase: CLUG_00453.
* 3',5'-Cyclic AMP <=> AMP. 3',5'-Cyclic AMP + H2O <=> AMP (R00191, EC 3.1.4.17). Catalysed by 3',5'-cyclic-nucleotide phosphodiesterase: CLUG_04448, CLUG_05557.
* dATP <=> dADP. dATP + Pyruvate <=> dADP + Phosphoenolpyruvate (R01138, EC 2.7.1.40). Catalysed by pyruvate kinase: CLUG_00152.
* dADP <=> dAMP. ATP + dAMP <=> ADP + dADP (R01547, EC 2.7.4.3). Catalysed by adenylate kinase: CLUG_05487; adenylate kinase: CLUG_04137.
* dAMP <=> Deoxyadenosine. dAMP + H2O <=> Deoxyadenosine + Orthophosphate (R02088, EC 3.1.3.5, 3.1.3.89). Catalysed by 5'/3'-nucleotidase: CLUG_05865; 5'-deoxynucleotidase: CLUG_03831.
* Deoxyadenosine <=> Adenine. Deoxyadenosine + Orthophosphate <=> Adenine + 2-Deoxy-D-ribose 1-phosphate (R02557, EC 2.4.2.1). Catalysed by purine-nucleoside phosphorylase: CLUG_03771.
* L-Methionine <=> L-Methionine S-oxide. L-Methionine + Thioredoxin disulfide + H2O <=> L-Methionine S-oxide + Thioredoxin (R02025, EC 1.8.4.14). Catalysed by L-methionine (R)-S-oxide reductase: CLUG_04950.
* 1-(5'-Phosphoribosyl)-5-amino-4-imidazolecarboxamide <=> 5-Amino-4-imidazolecarboxyamide. 1-(5'-Phosphoribosyl)-5-amino-4-imidazolecarboxamide + Diphosphate <=> 5-Amino-4-imidazolecarboxyamide + 5-Phospho-alpha-D-ribose 1-diphosphate (R04378, EC 2.4.2.7). Catalysed by adenine phosphoribosyltransferase: CLUG_03280.
* Hypoxanthine <=> Adenine. Adenine + H2O <=> Hypoxanthine + Ammonia (R01244, EC 3.5.4.2). Catalysed by adenine deaminase: CLUG_02429.
* Hypoxanthine <=> Deoxyinosine. Deoxyinosine + Orthophosphate <=> Hypoxanthine + 2-Deoxy-D-ribose 1-phosphate (R02748, EC 2.4.2.1). Catalysed by purine-nucleoside phosphorylase: CLUG_03771.
* Dimethylallyl diphosphate <=> tRNA containing 6-isopentenyladenosine. Dimethylallyl diphosphate + tRNA adenine <=> Diphosphate + tRNA containing 6-isopentenyladenosine (R01122, EC 2.5.1.75). Catalysed by tRNA dimethylallyltransferase: CLUG_01726.
* D-Fructose <=> D-Fructose 6-phosphate. ATP + D-Fructose <=> ADP + D-Fructose 6-phosphate (R00760, EC 2.7.1.1). Catalysed by hexokinase: CLUG_02103, CLUG_02911, CLUG_05574.
* D-Fructose 1-phosphate <=> Glycerone phosphate. D-Fructose 1-phosphate <=> Glycerone phosphate + D-Glyceraldehyde (R02568, EC 4.1.2.13). Catalysed by fructose-bisphosphate aldolase, class II: CLUG_02126.
* alpha-D-Glucose <=> beta-D-Glucose (R01602, EC 5.1.3.3). Catalysed by aldose 1-epimerase: CLUG_02292.
* beta-D-Glucose <=> beta-D-Glucose 6-phosphate. ATP + beta-D-Glucose <=> ADP + beta-D-Glucose 6-phosphate (R01600, EC 2.7.1.1). Catalysed by hexokinase: CLUG_02103, CLUG_02911, CLUG_05574.
* alpha-D-Glucose <=> Dextrin. Dextrin + H2O <=> D-Glucose + Dextrin (R01791, EC 3.2.1.3). Catalysed by glucoamylase: CLUG_00374.
* CTP <=> CMP. CTP + H2O <=> CMP + Diphosphate (R00515, EC 3.6.1.-). Catalysed by nucleoside triphosphate pyrophosphatase: CLUG_02862.
* CMP <=> Cytidine. CMP + H2O <=> Cytidine + Orthophosphate (R00511, EC 3.1.3.5). Catalysed by 5'/3'-nucleotidase: CLUG_05865.
* Uridine <=> Uracil. Uridine + H2O <=> Uracil + D-Ribose (R01080, EC 3.2.2.3). Catalysed by uridine nucleosidase: CLUG_02523.
* Uracil <=> Cytosine. Cytosine + H2O <=> Uracil + Ammonia (R00974, EC 3.5.4.1). Catalysed by cytosine/creatinine deaminase: CLUG_05740.
* Uracil <=> Pseudouridine 5'-phosphate. Uracil + D-Ribose 5-phosphate <=> Pseudouridine 5'-phosphate + H2O (R01055, EC 4.2.1.70). Catalysed by pseudouridylate synthase: CLUG_02505.
* CMP <=> Cytidine. ATP + Cytidine <=> ADP + CMP (R00513, EC 2.7.1.48). Catalysed by uridine kinase: CLUG_00722, CLUG_02435.
* CMP <=> Cytidine. UTP + Cytidine <=> UDP + CMP (R00516). Catalysed by uridine kinase: CLUG_00722, CLUG_02435.
* CMP <=> Cytidine. GTP + Cytidine <=> GDP + CMP (R00517, EC 2.7.1.48). Catalysed by uridine kinase: CLUG_00722, CLUG_02435.
* CMP <=> Cytidine. dATP + Cytidine <=> dADP + CMP (R01548). Catalysed by uridine kinase: CLUG_00722, CLUG_02435.
* CMP <=> Cytidine. dGTP + Cytidine <=> dGDP + CMP (R02091). Catalysed by uridine kinase: CLUG_00722, CLUG_02435.
* CMP <=> Cytidine. dCTP + Cytidine <=> dCDP + CMP (R02371). Catalysed by uridine kinase: CLUG_00722, CLUG_02435.
* CMP <=> Cytidine. dUTP + Cytidine <=> dUDP + CMP (R02372). Catalysed by uridine kinase: CLUG_00722, CLUG_02435.
* CTP <=> CDP. CTP + H2O <=> CDP + Orthophosphate (R00569, EC 3.6.1.5). Catalysed by Golgi apyrase: CLUG_01050, CLUG_04769.
* CDP <=> CMP. ATP + CMP <=> ADP + CDP (R00512, EC 2.7.4.14). Catalysed by UMP-CMP kinase: CLUG_01233.
* CDP <=> CMP. CDP + H2O <=> CMP + Orthophosphate (R00514, EC 3.6.1.5). Catalysed by Golgi apyrase: CLUG_01050, CLUG_04769.
* UTP <=> UDP. UTP + H2O <=> UDP + Orthophosphate (R00159, EC 3.6.1.5). Catalysed by Golgi apyrase: CLUG_01050, CLUG_04769.
* dUDP <=> dUMP. ATP + dUMP <=> ADP + dUDP (R02098, EC 2.7.4.9). Catalysed by dTMP kinase: CLUG_03489.
* dUMP <=> dCMP. dCMP + H2O <=> dUMP + Ammonia (R01663, EC 3.5.4.12). Catalysed by dCMP deaminase: CLUG_04750.
* D-Proline <=> 1-Pyrroline-2-carboxylate. D-Proline + Oxygen <=> 1-Pyrroline-2-carboxylate + Hydrogen peroxide (R02894, EC 1.4.3.3). Catalysed by D-amino-acid oxidase: CLUG_00102, CLUG_02408, CLUG_02525.
* Cadaverine <=> 5-Aminopentanal. Cadaverine + H2O + Oxygen <=> 5-Aminopentanal + Ammonia + Hydrogen peroxide (R06740, EC 1.4.3.21). Catalysed by primary-amine oxidase: CLUG_00771, CLUG_05800.
* L-Serine <=> Dehydroalanine. L-Serine <=> Dehydroalanine + H2O (R00590, EC 4.3.1.17). Catalysed by L-serine/L-threonine ammonia-lyase: CLUG_01246, CLUG_02858.
* L-Serine <=> L-Cysteine. L-Serine + Hydrogen sulfide <=> L-Cysteine + H2O (R00891, EC 4.2.1.22). Catalysed by cystathionine beta-synthase: CLUG_00057.
* L-Serine <=> 5,10-Methylenetetrahydromethanopterin. L-Serine + 5,6,7,8-Tetrahydromethanopterin <=> 5,10-Methylenetetrahydromethanopterin + Glycine + H2O (R09099, EC 2.1.2.1). Catalysed by glycine hydroxymethyltransferase: CLUG_02101, CLUG_02978.
* UDP-N-acetyl-alpha-D-glucosamine <=> Chitin. UDP-N-acetyl-alpha-D-glucosamine + Chitin <=> UDP + Chitin (R02335, EC 2.4.1.16). Catalysed by chitin synthase: CLUG_00524, CLUG_01337, CLUG_02240, CLUG_02426.
* Chitin <=> N-Acetyl-D-glucosamine. Chitin + H2O <=> N-Acetyl-D-glucosamine + Chitin (R01206, EC 3.2.1.14). Catalysed by chitinase: CLUG_00319, CLUG_05786.
* Chitin <=> Chitosan. Chitin + n H2O <=> Chitosan + n Acetate (R02333, EC 3.5.1.41). Catalysed by chitin deacetylase: CLUG_02351.
* Chitin <=> Chitobiose. Chitin + H2O <=> Chitobiose + Chitin (R02334, EC 3.2.1.14). Catalysed by chitinase: CLUG_00319, CLUG_05786.
* Chitobiose <=> N-Acetyl-D-glucosamine. Chitobiose + H2O <=> 2 N-Acetyl-D-glucosamine (R00022, EC 3.2.1.52). Catalysed by beta-N-acetylhexosaminidase: CLUG_03986; hexosaminidase: CLUG_02886.
* Uroporphyrinogen I <=> Coproporphyrinogen I. Uroporphyrinogen I <=> Coproporphyrinogen I + 4 CO2 (R04972, EC 4.1.1.37). Catalysed by uroporphyrinogen decarboxylase: CLUG_04862.
* Heme <=> Cytochrome c. Cytochrome c <=> Apocytochrome c + Heme (R02480, EC 4.4.1.17). Catalysed by cytochrome c heme-lyase: CLUG_00858, CLUG_05021.
* Heme <=> Heme O. Heme + H2O + trans,trans-Farnesyl diphosphate <=> Heme O + Diphosphate (R07411, EC 2.5.1.141). Catalysed by heme o synthase: CLUG_02873.
* Heme O <=> Heme A. Heme O + H2O + 2 Acceptor <=> Heme A + 2 Reduced acceptor (R07412, EC 1.17.99.9). Catalysed by heme a synthase: CLUG_03692.
* Hydroxyproline <=> L-1-Pyrroline-3-hydroxy-5-carboxylate. Hydroxyproline + NAD+ <=> L-1-Pyrroline-3-hydroxy-5-carboxylate + NADH + H+ (R03291, EC 1.5.1.2). Catalysed by pyrroline-5-carboxylate reductase: CLUG_00276.
* Hydroxyproline <=> L-1-Pyrroline-3-hydroxy-5-carboxylate. Hydroxyproline + NADP+ <=> L-1-Pyrroline-3-hydroxy-5-carboxylate + NADPH + H+ (R03293, EC 1.5.1.2). Catalysed by pyrroline-5-carboxylate reductase: CLUG_00276.
* alpha-D-Ribose 1-phosphate <=> D-Ribose 5-phosphate (R01057, EC 5.4.2.2). Catalysed by phosphoglucomutase: CLUG_00214, CLUG_00423.
* UMP <=> UTP. UTP + H2O <=> UMP + Diphosphate (R00662, EC 3.6.1.-). Catalysed by nucleoside triphosphate pyrophosphatase: CLUG_02862.
* UMP <=> Uridine. UMP + H2O <=> Uridine + Orthophosphate (R00963, EC 3.1.3.5). Catalysed by 5'/3'-nucleotidase: CLUG_05865.
* UMP <=> Uracil. UMP + Diphosphate <=> Uracil + 5-Phospho-alpha-D-ribose 1-diphosphate (R00966, EC 2.4.2.9). Catalysed by uracil phosphoribosyltransferase: CLUG_05180.
* UMP <=> Uridine. UTP + Uridine <=> UDP + UMP (R00967). Catalysed by uridine kinase: CLUG_00722, CLUG_02435.
* UMP <=> Uridine. GTP + Uridine <=> GDP + UMP (R00968, EC 2.7.1.48). Catalysed by uridine kinase: CLUG_00722, CLUG_02435.
* UMP <=> Uridine. ITP + Uridine <=> IDP + UMP (R00970). Catalysed by uridine kinase: CLUG_00722, CLUG_02435.
* UMP <=> Uridine. dGTP + Uridine <=> dGDP + UMP (R01880). Catalysed by uridine kinase: CLUG_00722, CLUG_02435.
* UMP <=> Uridine. dTTP + Uridine <=> dTDP + UMP (R02097). Catalysed by uridine kinase: CLUG_00722, CLUG_02435.
* UMP <=> Uridine. dCTP + Uridine <=> dCDP + UMP (R02327). Catalysed by uridine kinase: CLUG_00722, CLUG_02435.
* UMP <=> Uridine. dUTP + Uridine <=> dUDP + UMP (R02332). Catalysed by uridine kinase: CLUG_00722, CLUG_02435.
* Riboflavin <=> FMN. FMN + H2O <=> Riboflavin + Orthophosphate (R00548, EC 3.1.3.2). Catalysed by acid phosphatase: CLUG_04585; low molecular weight phosphotyrosine protein phosphatase: CLUG_00167.
* Thiamin diphosphate <=> Thiamin triphosphate. Thiamin diphosphate + ADP <=> Thiamin triphosphate + AMP (R11319, EC 2.7.4.3). Catalysed by adenylate kinase: CLUG_05487.
* 1-Phosphatidyl-D-myo-inositol <=> Inositol 1-phosphate. 1-Phosphatidyl-D-myo-inositol + H2O <=> Inositol 1-phosphate + 1,2-Diacyl-sn-glycerol (R03332, EC 3.1.4.11, 4.6.1.13). Catalysed by 1-phosphatidylinositol phosphodiesterase: CLUG_00951; phosphatidylinositol phospholipase C, delta: CLUG_03263.
* myo-Inositol + CDP-diacylglycerol <=> 1-Phosphatidyl-D-myo-inositol. CDP-diacylglycerol + myo-Inositol <=> CMP + 1-Phosphatidyl-D-myo-inositol (R01802, EC 2.7.8.11). Catalysed by CDP-diacylglycerol--inositol 3-phosphatidyltransferase: CLUG_02098.
* 1-Phosphatidyl-D-myo-inositol <=> 1-Phosphatidyl-1D-myo-inositol 3-phosphate. ATP + 1-Phosphatidyl-D-myo-inositol <=> ADP + 1-Phosphatidyl-1D-myo-inositol 3-phosphate (R03362, EC 2.7.1.137). Catalysed by phosphatidylinositol 3-kinase: CLUG_03005.
* 1-Phosphatidyl-D-myo-inositol <=> 1-Phosphatidyl-1D-myo-inositol 3-phosphate. 1-Phosphatidyl-1D-myo-inositol 3-phosphate + H2O <=> 1-Phosphatidyl-D-myo-inositol + Orthophosphate (R03363, EC 3.1.3.67). Catalysed by phosphatidylinositol-3,4,5-trisphosphate 3-phosphatase and dual-specificity protein phosphatase PTEN: CLUG_03642.
* 1-Phosphatidyl-D-myo-inositol <=> 1-Phosphatidyl-1D-myo-inositol 4-phosphate. 1-Phosphatidyl-1D-myo-inositol 4-phosphate + H2O <=> 1-Phosphatidyl-D-myo-inositol + Orthophosphate (R11680, EC 3.1.3.-). Catalysed by phosphatidylinositol 4-phosphatase: CLUG_00561.
* 1-Phosphatidyl-1D-myo-inositol 4-phosphate <=> 1-Phosphatidyl-D-myo-inositol 4,5-bisphosphate. 1-Phosphatidyl-D-myo-inositol 4,5-bisphosphate + H2O <=> 1-Phosphatidyl-1D-myo-inositol 4-phosphate + Orthophosphate (R04404, EC 3.1.3.36). Catalysed by synaptojanin: CLUG_00504, CLUG_02868.
* (GlcN)1 (Ino(acyl)-P)1 (Man)3 (EtN)1 (P)1 <=> (GlcN)1 (Ino(acyl)-P)1 (Man)4 (EtN)1 (P)1. Dolichyl phosphate D-mannose + G00149 <=> Dolichyl phosphate + G00140 (R07129, EC 2.4.1.-). Catalysed by GPI mannosyltransferase 4: CLUG_00882.
* (GlcN)1 (Ino(acyl)-P)1 (Man)4 (EtN)1 (P)1 <=> (GlcN)1 (Ino(acyl)-P)1 (Man)4 (EtN)2 (P)2. Phosphatidylethanolamine + G00140 <=> 1,2-Diacyl-sn-glycerol + G00141 (R05923, EC 2.7.-.-). Catalysed by GPI ethanolamine phosphate transferase 2/3 subunit F: CLUG_04993; GPI ethanolamine phosphate transferase 3 subunit O: CLUG_04295.
* (GlcN)1 (Ino(acyl)-P)1 (Man)4 (EtN)2 (P)2 <=> (GlcN)1 (Ino(acyl)-P)1 (Man)4 (EtN)3 (P)3. Phosphatidylethanolamine + G00141 <=> 1,2-Diacyl-sn-glycerol + G00151 (R05924, EC 2.7.-.-). Catalysed by GPI ethanolamine phosphate transferase 2/3 subunit F: CLUG_04993; ethanolamine phosphate transferase 2 subunit G: CLUG_00522.
* Menaquinone <=> Menaquinol. Menaquinone + H+ + NADH <=> Menaquinol + NAD+ (R02964, EC 1.6.5.2). Catalysed by NAD(P)H dehydrogenase (quinone): CLUG_00482, CLUG_02352, CLUG_02353.
* 2-Polyprenyl-6-methoxyphenol <=> 2-Polyprenyl-6-methoxy-1,4-benzoquinone. 2-Polyprenyl-6-methoxyphenol + Oxygen <=> 2-Polyprenyl-6-methoxy-1,4-benzoquinone + H2O (R08773, EC 1.14.13.-). Catalysed by 4-hydroxy-3-polyprenylbenzoate 5-hydroxylase / 2-methoxy-6-polyprenylphenol 4-hydroxylase: CLUG_03437.
* 2-Polyprenyl-6-methoxy-1,4-benzoquinone <=> 2-Polyprenyl-3-methyl-6-methoxy-1,4-benzoquinone. 2-Polyprenyl-6-methoxy-1,4-benzoquinone + S-Adenosyl-L-methionine <=> 2-Polyprenyl-3-methyl-6-methoxy-1,4-benzoquinone + S-Adenosyl-L-homocysteine (R08774). Catalysed by 2-methoxy-6-polyprenyl-1,4-benzoquinol methylase: CLUG_00153.
* 2-Polyprenyl-3-methyl-6-methoxy-1,4-benzoquinone <=> 2-Polyprenyl-3-methyl-5-hydroxy-6-methoxy-1,4-benzoquinone. 2-Polyprenyl-3-methyl-6-methoxy-1,4-benzoquinone + Reduced acceptor + Oxygen <=> 2-Polyprenyl-3-methyl-5-hydroxy-6-methoxy-1,4-benzoquinone + Acceptor + H2O (R08775, EC 1.14.13.-). Catalysed by 3-demethoxyubiquinol 3-hydroxylase: CLUG_04794.
* L-Homocysteine <=> L-Methionine. S-Methyl-L-methionine + L-Homocysteine <=> 2 L-Methionine (R11063, EC 2.1.1.10). Catalysed by homocysteine S-methyltransferase: CLUG_01125.
* alpha,alpha-Trehalose <=> D-Glucose. alpha,alpha-Trehalose + H2O <=> 2 D-Glucose (R00010, EC 3.2.1.28). Catalysed by alpha,alpha-trehalase: CLUG_04351.
* UDP-glucose <=> alpha,alpha'-Trehalose 6-phosphate. UDP-glucose + alpha-D-Glucose 6-phosphate <=> UDP + alpha,alpha'-Trehalose 6-phosphate (R02737, EC 2.4.1.15). Catalysed by trehalose 6-phosphate synthase: CLUG_00741; trehalose 6-phosphate synthase/phosphatase: CLUG_04037.
* alpha,alpha'-Trehalose 6-phosphate <=> alpha,alpha-Trehalose. alpha,alpha'-Trehalose 6-phosphate + H2O <=> alpha,alpha-Trehalose + Orthophosphate (R02778, EC 3.1.3.12). Catalysed by trehalose 6-phosphate synthase/phosphatase: CLUG_04037.
* Cellobiose <=> D-Glucose. Cellobiose + H2O <=> 2 D-Glucose (R00306, EC 3.2.1.21). Catalysed by beta-glucosidase: CLUG_00768, CLUG_01181, CLUG_02120.
* Cellodextrin <=> Cellobiose. Cellodextrin + (n-2) H2O <=> (n-2) D-Glucose + Cellobiose (R02887, EC 3.2.1.21). Catalysed by beta-glucosidase: CLUG_00768, CLUG_01181, CLUG_02120.
* UDP-glucose <=> 1,3-beta-D-Glucan. UDP-glucose + 1,3-beta-D-Glucan <=> UDP + 1,3-beta-D-Glucan (R03118, EC 2.4.1.34). Catalysed by 1,3-beta-glucan synthase: CLUG_00402, CLUG_00403, CLUG_01698, CLUG_01702, CLUG_03658.
* 1,3-beta-D-Glucan <=> D-Glucose. 1,3-beta-D-Glucan + H2O <=> D-Glucose + 1,3-beta-D-Glucan (R00308, EC 3.2.1.58). Catalysed by glucan 1,3-beta-glucosidase: CLUG_01602, CLUG_04461, CLUG_04979.
* beta-D-Glucoside <=> D-Glucose. beta-D-Glucoside + H2O <=> D-Glucose + ROH (R03527, EC 3.2.1.21). Catalysed by beta-glucosidase: CLUG_00768, CLUG_01181, CLUG_02120.
* D-Glucuronolactone <=> D-Glucarate. D-Glucuronolactone + NAD+ + 2 H2O <=> D-Glucarate + NADH + H+ (R02957, EC 1.2.1.3). Catalysed by aldehyde dehydrogenase (NAD+): CLUG_02094, CLUG_03192, CLUG_04537.
* O-Succinyl-L-homoserine <=> 2-Oxobutanoate. O-Succinyl-L-homoserine + H2O <=> 2-Oxobutanoate + Succinate + Ammonia (R00999, EC 2.5.1.48). Catalysed by cystathionine gamma-synthase: CLUG_04489.
* O-Succinyl-L-homoserine <=> L-Homocysteine. O-Succinyl-L-homoserine + Hydrogen sulfide <=> L-Homocysteine + Succinate (R01288, EC 2.5.1.48). Catalysed by cystathionine gamma-synthase: CLUG_04489.
* Indole-3-acetaldehyde <=> Indole-3-acetate. Indole-3-acetaldehyde + NAD+ + H2O <=> Indole-3-acetate + NADH + H+ (R02678, EC 1.2.1.3). Catalysed by aldehyde dehydrogenase (NAD+): CLUG_02094, CLUG_03192, CLUG_04537.
* (Indol-3-yl)acetamide <=> Indole-3-acetate. (Indol-3-yl)acetamide + H2O <=> Indole-3-acetate + Ammonia (R03096, EC 3.5.1.4). Catalysed by amidase: CLUG_01208, CLUG_01914, CLUG_02409, CLUG_03156.
* 3-Indoleacetonitrile <=> Indole-3-acetate. 3-Indoleacetonitrile + 2 H2O <=> Indole-3-acetate + Ammonia (R03093, EC 3.5.5.1). Catalysed by nitrilase: CLUG_04100.
* L-Formylkynurenine <=> Formylanthranilate. L-Formylkynurenine + H2O <=> Formylanthranilate + L-Alanine (R03936, EC 3.7.1.3). Catalysed by kynureninase: CLUG_03898.
* Formylanthranilate <=> Anthranilate. Formylanthranilate + H2O <=> Formate + Anthranilate (R00988, EC 3.5.1.9). Catalysed by kynurenine formamidase: CLUG_01742.
* Anthranilate <=> L-Kynurenine. L-Kynurenine + H2O <=> Anthranilate + L-Alanine (R00987, EC 3.7.1.3). Catalysed by kynureninase: CLUG_03898.
* L-Kynurenine <=> 4-(2-Aminophenyl)-2,4-dioxobutanoate. L-Kynurenine + 2-Oxoglutarate <=> 4-(2-Aminophenyl)-2,4-dioxobutanoate + L-Glutamate (R01956, EC 2.6.1.7). Catalysed by kynurenine aminotransferase: CLUG_00635.
* 3-Hydroxyanthranilate <=> Cinnavalininate. 2 3-Hydroxyanthranilate + 4 Oxygen <=> Cinnavalininate + 2 Superoxide + 2 Hydrogen peroxide + 2 H+ (R02670, EC 1.11.1.6). Catalysed by catalase: CLUG_04072, CLUG_05766.
* Nicotinate D-ribonucleotide <=> Nicotinate. Nicotinate D-ribonucleotide + Diphosphate + ADP + Orthophosphate <=> Nicotinate + 5-Phospho-alpha-D-ribose 1-diphosphate + ATP + H2O + H+ (R01724, EC 6.3.4.21). Catalysed by nicotinate phosphoribosyltransferase: CLUG_03161.
* Nicotinate <=> Nicotinamide. Nicotinamide + H2O <=> Nicotinate + Ammonia (R01268, EC 3.5.1.19). Catalysed by nicotinamidase: CLUG_01659.
* Nicotinate D-ribonucleotide <=> Deamino-NAD+. Deamino-NAD+ + H2O <=> AMP + Nicotinate D-ribonucleotide (R03004, EC 3.6.1.22). Catalysed by NAD+ diphosphatase: CLUG_03803.
* Nicotinate D-ribonucleotide <=> Nicotinate D-ribonucleoside. Nicotinate D-ribonucleotide + H2O <=> Nicotinate D-ribonucleoside + Orthophosphate (R03346, EC 3.1.3.5, 3.1.3.-). Catalysed by 5'/3'-nucleotidase: CLUG_05865; IMP and pyridine-specific 5'-nucleotidase: CLUG_00750; pyrimidine and pyridine-specific 5'-nucleotidase: CLUG_01863.
* Nicotinate D-ribonucleoside <=> Nicotinate. Nicotinate D-ribonucleoside + Orthophosphate <=> Nicotinate + alpha-D-Ribose 1-phosphate + H+ (R02295, EC 2.4.2.1). Catalysed by purine-nucleoside phosphorylase: CLUG_03771.
* Nicotinate D-ribonucleoside <=> Nicotinate. Nicotinate D-ribonucleoside + H2O <=> Nicotinate + D-Ribose (R10046, EC 3.2.2.3). Catalysed by uridine nucleosidase: CLUG_02523.
* Nicotinate D-ribonucleotide <=> Nicotinate D-ribonucleoside. Nicotinate D-ribonucleotide + ADP <=> Nicotinate D-ribonucleoside + ATP (R03347, EC 2.7.1.173). Catalysed by nicotinamide/nicotinate riboside kinase: CLUG_05477.
* NAD+ <=> NADP+. ATP + NAD+ <=> ADP + NADP+ (R00104, EC 2.7.1.23). Catalysed by NAD+ kinase: CLUG_01655, CLUG_01656.
* NAD+ <=> Nicotinamide. NAD+ + Histone N6-acetyl-L-lysine + H2O <=> Nicotinamide + Histone-L-lysine + O-Acetyl-ADP-ribose + H+ (R10633, EC 2.3.1.286). Catalysed by NAD-dependent protein deacetylase SIR2: CLUG_01277, CLUG_04582, CLUG_04799; NAD-dependent protein deacetylase sirtuin 5: CLUG_02628.
* NAD+ <=> Nicotinamide. NAD+ + Protein N6-acetyl-L-lysine + H2O <=> Nicotinamide + Protein lysine + O-Acetyl-ADP-ribose + H+ (R10634, EC 2.3.1.286). Catalysed by NAD-dependent protein deacetylase SIR2: CLUG_01277, CLUG_04582, CLUG_04799; NAD-dependent protein deacetylase sirtuin 5: CLUG_02628.
* dGDP <=> dGTP. dGTP + Pyruvate <=> dGDP + Phosphoenolpyruvate (R01858, EC 2.7.1.40). Catalysed by pyruvate kinase: CLUG_00152.
* dGDP <=> dGMP. ATP + dGMP <=> ADP + dGDP (R02090, EC 2.7.4.8). Catalysed by guanylate kinase: CLUG_05339.
* dCDP <=> dCMP. ATP + dCMP <=> ADP + dCDP (R01665, EC 2.7.4.14). Catalysed by UMP-CMP kinase: CLUG_01233.
* Formate <=> CO2. Formate + NAD+ <=> H+ + CO2 + NADH (R00519, EC 1.17.1.9). Catalysed by formate dehydrogenase: CLUG_04004.
* 4-Guanidinobutanamide <=> 4-Guanidinobutanoate. 4-Guanidinobutanamide + H2O <=> 4-Guanidinobutanoate + Ammonia (R03180, EC 3.5.1.4). Catalysed by amidase: CLUG_01208, CLUG_01914, CLUG_02409, CLUG_03156.
* D-Arginine <=> 5-Guanidino-2-oxopentanoate. D-Arginine + H2O + Oxygen <=> 5-Guanidino-2-oxopentanoate + Ammonia + Hydrogen peroxide (R02923, EC 1.4.3.3). Catalysed by D-amino-acid oxidase: CLUG_00102, CLUG_02408, CLUG_02525.
